GCF_964063395.1_Pediococcus_parvulus_F2-sp2-RGJ_protein_gapfilled_noO2_appliedMedium (Shinzen31/models_gapfilled): genome-scale metabolic model of an organism or community that the file does not name
File GCF_964063395.1_Pediococcus_parvulus_F2-sp2-RGJ_protein_gapfilled_noO2_appliedMedium.xml in the GitHub repository Shinzen31/models_gapfilled.

The model has 733 reactions, 724 metabolites and 462 genes. Metabolites by compartment: cytosol 655, extracellular space 69.
The model file names no subsystems; reactions are grouped by the subsystem or pathway that their identifiers have in BiGG, VMH, KEGG or MetaCyc, so a group may be only a fragment of its pathway.

Subsystems (reactions, genes):
- Reactions with no subsystem: 207, 162
- Transport: 75, 74
- Exchange and demand reactions: 70, 0
- Pyrimidine metabolism: 56, 37
- Purine metabolism: 46, 39
- Amino sugar and nucleotide sugar metabolism: 13, 13
- Folate biosynthesis: 12, 7
- Cysteine and methionine metabolism: 12, 10
- Lysine biosynthesis: 11, 8
- Glycolysis / Gluconeogenesis: 11, 21
- Pentose phosphate pathway: 11, 10
- Glycine, serine and threonine metabolism: 11, 11
- Alanine, aspartate and glutamate metabolism: 11, 17
- Glycerophospholipid metabolism: 10, 4
- Nicotinate and nicotinamide metabolism: 9, 8
- Pantothenate and CoA biosynthesis: 8, 5
- Peptidoglycan biosynthesis: 8, 5
- Fatty acid biosynthesis: 8, 5
- Galactose metabolism: 8, 11
- One carbon pool by folate: 7, 5
- Arginine and proline metabolism: 6, 4
- Terpenoid backbone biosynthesis: 6, 6
- Ubiquinone and other terpenoid-quinone biosynthesis: 6, 3
- Starch and sucrose metabolism: 5, 3
- Pyruvate metabolism: 5, 6
- Fructose and mannose metabolism: 4, 5
- Streptomycin biosynthesis: 4, 4
- Vitamin B6 metabolism: 4, 2
- Riboflavin metabolism: 3, 2
- D-Glutamine and D-glutamate metabolism: 3, 3
- Glycerolipid metabolism: 3, 4
- Methane metabolism: 3, 2
- Pentose and glucuronate interconversions: 2, 5
- D-Alanine metabolism: 2, 3
- superpathway of menaquinol-8 biosynthesis II: 2, 0
- Porphyrin and chlorophyll metabolism: 2, 1
- peptidoglycan biosynthesis IV (Enterococcus faecium): 2, 0
- Propanoate metabolism: 2, 4
- Carbon fixation in photosynthetic organisms: 2, 2
- Phenylalanine metabolism: 2, 6
- Taurine and hypotaurine metabolism: 2, 4
- yersiniabactin biosynthesis: 2, 0
- Glutathione metabolism: 2, 4
- Biosynthesis of type II polyketide backbone: 2, 0
- Inositol phosphate metabolism: 2, 1
- Nitrogen metabolism: 2, 0
- pyoverdine I biosynthesis: 2, 0
- superpathway of chorismate metabolism: 2, 1
- Glyoxylate and dicarboxylate metabolism: 2, 1
- superpathway of fatty acid biosynthesis initiation (E. coli): 1, 0
- superpathway of methylglyoxal degradation: 1, 1
- prenylated FMNH2 biosynthesis: 1, 1
- Thiamine metabolism: 1, 1
- (aminomethyl)phosphonate degradation: 1, 2
- glycerol degradation V: 1, 1
- reductive acetyl coenzyme A pathway I (homoacetogenic bacteria): 1, 0
- Lysine degradation: 1, 0
- sedoheptulose bisphosphate bypass: 1, 1
- Tryptophan metabolism: 1, 0
- 1,3-propanediol biosynthesis (engineered): 1, 1
- Sulfur metabolism: 1, 2
- demethylmenaquinol-8 biosynthesis II: 1, 0
- enterobacterial common antigen biosynthesis: 1, 1
- 9-decynoate biosynthesis: 1, 1
- phenylmercury acetate degradation: 1, 1
- L-lysine degradation VII: 1, 0
- Citrate cycle (TCA cycle): 1, 1
- Benzoate degradation: 1, 1
- Aminoacyl-tRNA biosynthesis: 1, 1
- adenosylcobalamin biosynthesis I (anaerobic): 1, 0
- L-lysine biosynthesis I: 1, 1
- S-adenosyl-L-methionine cycle I: 1, 1
- pyrimidine deoxyribonucleotides de novo biosynthesis II: 1, 0
- archaetidylserine and archaetidylethanolamine biosynthesis: 1, 0
- lovastatin biosynthesis: 1, 0
- glutamate removal from folates: 1, 0
- ATP biosynthesis: 1, 8
- Biosynthesis of siderophore group nonribosomal peptides: 1, 1
- pentose phosphate pathway (oxidative branch) I: 1, 1
- Valine, leucine and isoleucine biosynthesis: 1, 0
- Lipopolysaccharide biosynthesis: 1, 1
- poly(glycerol phosphate) wall teichoic acid biosynthesis: 1, 0
- nitrogen fixation I (ferredoxin): 1, 0
- ketogluconate metabolism: 1, 1
- poly(ribitol phosphate) wall teichoic acid biosynthesis I (B. subtilis): 1, 1
- fatty acid biosynthesis (plant mitochondria): 1, 0
- Styrene degradation: 1, 0
- N10-formyl-tetrahydrofolate biosynthesis: 1, 0
- hydrogen production I: 1, 0
- heterolactic fermentation: 1, 1
- rubber biosynthesis: 1, 1
- Synthesis and degradation of ketone bodies: 1, 1